KBase model GCF_001880325.1: Pentose phosphate pathway
Organism: Thermus brockianus
12 reactions and 11 genes.
The model file names no subsystems; reactions are grouped by the subsystem or pathway that their identifiers have in BiGG, VMH, KEGG or MetaCyc, so a group may be only a fragment of its pathway.

reaction | equation | compartment | EC | gene rule | PMID
rxn00772_c0: ATP:D-ribose 5-phosphotransferase | ATP + D-Ribose ⇌ ADP + H+ + ribose-5-phosphate | cytosol | 2.7.1.15 | A0O31_RS08130 | -
rxn00777_c0: D-ribose-5-phosphate aldose-ketose-isomerase | ribose-5-phosphate ⇌ D-Ribulose5-phosphate | cytosol | 5.3.1.6 | A0O31_RS02210 | -
rxn01116_c0: D-Ribulose-5-phosphate 3-epimerase | D-Ribulose5-phosphate ⇌ D-Xylulose5-phosphate | cytosol | 5.1.3.1 | A0O31_RS09005 | -
rxn01200_c0: Sedoheptulose-7-phosphate:D-glyceraldehyde-3-phosphate glycolaldehyde transferase | Glyceraldehyde3-phosphate + Sedoheptulose7-phosphate ⇌ ribose-5-phosphate + D-Xylulose5-phosphate | cytosol | 2.2.1.1 | A0O31_RS08995 | -
rxn00770_c0: ATP:D-ribose-5-phosphate diphosphotransferase | ATP + ribose-5-phosphate ⇌ AMP + H+ + PRPP | cytosol | 2.7.6.1 | A0O31_RS04990 and A0O31_RS07600 | -
rxn00778_c0: D-Ribose 1,5-phosphomutase | Ribose 1-phosphate ⇌ ribose-5-phosphate | cytosol | 5.4.2.2, 5.4.2.7 | A0O31_RS04650 | -
rxn01123_c0: ATP:2-dehydro-3-deoxy-D-gluconate 6-phosphotransferase | ATP + 2-keto-3-deoxygluconate ⇌ ADP + H+ + 2-Keto-3-deoxy-6-phosphogluconate | cytosol | 2.7.1.178, 2.7.1.45 | A0O31_RS00245 | -
rxn03884_c0: 2-dehydro-3-deoxy-D-gluconate-6-phosphate D-glyceraldehyde-3-phosphate-lyase | 2-Keto-3-deoxy-6-phosphogluconate ⇌ Pyruvate + Glyceraldehyde3-phosphate | cytosol | 4.1.2.-, 4.1.2.14 | A0O31_RS00210 | -
rxn01333_c0: sedoheptulose-7-phosphate:D-glyceraldehyde-3-phosphate glyceronetransferase | Glyceraldehyde3-phosphate + Sedoheptulose7-phosphate ⇌ D-fructose-6-phosphate + D-Erythrose4-phosphate | cytosol | 2.2.1.2 | A0O31_RS01740 | -
rxn00784_c0: 2-deoxy-D-ribose-5-phosphate acetaldehyde-lyase (D-glyceraldehyde-3-phosphate-forming) | deoxyribose-5-phosphate ⇌ Acetaldehyde + Glyceraldehyde3-phosphate | cytosol | 4.1.2.4 | A0O31_RS09830 | -
rxn01986_c0: 2-Deoxy-D-ribose 1-phosphate 1,5-phosphomutase | deoxyribose-1-phosphate ⇌ deoxyribose-5-phosphate | cytosol | 5.4.2.7 | A0O31_RS04650 | -
rxn01987_c0: Deoxyribokinase | ADP + H+ + deoxyribose-5-phosphate ⇌ ATP + Thyminose | cytosol | 2.7.1.15 | A0O31_RS08130 | -